Geraniol degradation in Desulfomonile tiedjei (strain ATCC 49306 / DSM 6799 / DCB-1)
Subsystem of Path2Models BMID000000142679, a genome-scale metabolic model of Desulfomonile tiedjei (strain ATCC 49306 / DSM 6799 / DCB-1). It holds 2 reactions and 3 genes.
The model assigns no subsystems; reactions are grouped by the KEGG pathway of their KEGG reaction, so a group may be only a fragment of its pathway. Arrows are two-way because the pipeline did not curate directions.

reaction | equation | compartment | EC | gene rule | PMID
3-hydroxy-5-methylhex-4-enoyl-CoA hydro-lyase | H2O + (2E)-5-methylhexa-2,4-dienoyl-CoA <=> 3-hydroxy-5-methylhex-4-enoyl-CoA | intracellular | 4.2.1.-, 4.2.1.17 | Desti_3010 or Desti_5016 | -
3-hydroxy-3-(4-methylpent-3-en-1-yl)glutaryl-CoA acetate-lyase (7-methyl-3-oxooct-6-enoyl-CoA-forming) | 4 H(+) + acetate + 7-methyl-3-oxooct-6-enoyl-CoA OK <=> 4 H(+) + 3-hydroxy-3-(4-methylpent-3-en-1-yl)glutaryl-CoA(5-) | intracellular | 4.1.3.26, 4.1.3.4 | Desti_3304 | -